1-acyl-sn-glycerol-3-phosphate acyltransferase epsilon (gene AGPAT5, UniProt Q9NUQ2, HMDBP03003, locus 8p23.1); also called 1-AGP acyltransferase 5, 1-AGPAT 5, 1-acylglycerol-3-phosphate O-acyltransferase 5, LPAAT-epsilon, Lysophosphatidic acid acyltransferase epsilon (part 57 of 90)

Organism: Homo sapiens

Pathways:
Cardiolipin Biosynthesis CL(i-13:0/a-21:0/a-13:0/18:2(9Z,11Z)) (SMP56252); Cardiolipin Biosynthesis CL(i-13:0/a-21:0/a-13:0/a-13:0) (SMP56253); Cardiolipin Biosynthesis CL(i-13:0/a-21:0/a-13:0/a-15:0) (SMP56254); Cardiolipin Biosynthesis CL(i-13:0/a-21:0/a-13:0/a-17:0) (SMP56255); Cardiolipin Biosynthesis CL(i-13:0/a-21:0/a-13:0/a-21:0) (SMP56256); Cardiolipin Biosynthesis CL(i-13:0/a-21:0/a-13:0/a-25:0) (SMP56257); Cardiolipin Biosynthesis CL(i-13:0/a-21:0/a-13:0/i-12:0) (SMP56258); Cardiolipin Biosynthesis CL(i-13:0/a-21:0/a-13:0/i-13:0) (SMP56259); Cardiolipin Biosynthesis CL(i-13:0/a-21:0/a-13:0/i-14:0) (SMP56260); Cardiolipin Biosynthesis CL(i-13:0/a-21:0/a-13:0/i-15:0) (SMP56261); Cardiolipin Biosynthesis CL(i-13:0/a-21:0/a-13:0/i-16:0) (SMP56262); Cardiolipin Biosynthesis CL(i-13:0/a-21:0/a-13:0/i-17:0) (SMP56263); Cardiolipin Biosynthesis CL(i-13:0/a-21:0/a-13:0/i-18:0) (SMP56264); Cardiolipin Biosynthesis CL(i-13:0/a-21:0/a-13:0/i-19:0) (SMP56265); Cardiolipin Biosynthesis CL(i-13:0/a-21:0/a-13:0/i-20:0) (SMP56266); Cardiolipin Biosynthesis CL(i-13:0/a-21:0/a-13:0/i-21:0) (SMP56267); Cardiolipin Biosynthesis CL(i-13:0/a-21:0/a-13:0/i-22:0) (SMP56268); Cardiolipin Biosynthesis CL(i-13:0/a-21:0/a-13:0/i-24:0) (SMP56269); Cardiolipin Biosynthesis CL(i-13:0/a-21:0/a-15:0/18:2(9Z,11Z)) (SMP56270); Cardiolipin Biosynthesis CL(i-13:0/a-21:0/a-15:0/a-13:0) (SMP56271); Cardiolipin Biosynthesis CL(i-13:0/a-21:0/a-15:0/a-15:0) (SMP56272); Cardiolipin Biosynthesis CL(i-13:0/a-21:0/a-15:0/a-17:0) (SMP56273); Cardiolipin Biosynthesis CL(i-13:0/a-21:0/a-15:0/a-21:0) (SMP56274); Cardiolipin Biosynthesis CL(i-13:0/a-21:0/a-15:0/a-25:0) (SMP56275); Cardiolipin Biosynthesis CL(i-13:0/a-21:0/a-15:0/i-12:0) (SMP56276); Cardiolipin Biosynthesis CL(i-13:0/a-21:0/a-15:0/i-13:0) (SMP56277); Cardiolipin Biosynthesis CL(i-13:0/a-21:0/a-15:0/i-14:0) (SMP56278); Cardiolipin Biosynthesis CL(i-13:0/a-21:0/a-15:0/i-15:0) (SMP56279); Cardiolipin Biosynthesis CL(i-13:0/a-21:0/a-15:0/i-16:0) (SMP56280); Cardiolipin Biosynthesis CL(i-13:0/a-21:0/a-15:0/i-17:0) (SMP56281); Cardiolipin Biosynthesis CL(i-13:0/a-21:0/a-15:0/i-18:0) (SMP56282); Cardiolipin Biosynthesis CL(i-13:0/a-21:0/a-15:0/i-19:0) (SMP56283); Cardiolipin Biosynthesis CL(i-13:0/a-21:0/a-15:0/i-20:0) (SMP56284); Cardiolipin Biosynthesis CL(i-13:0/a-21:0/a-15:0/i-21:0) (SMP56285); Cardiolipin Biosynthesis CL(i-13:0/a-21:0/a-15:0/i-22:0) (SMP56286); Cardiolipin Biosynthesis CL(i-13:0/a-21:0/a-15:0/i-24:0) (SMP56287); Cardiolipin Biosynthesis CL(i-13:0/a-21:0/a-17:0/18:2(9Z,11Z)) (SMP56288); Cardiolipin Biosynthesis CL(i-13:0/a-21:0/a-17:0/a-13:0) (SMP56289); Cardiolipin Biosynthesis CL(i-13:0/a-21:0/a-17:0/a-15:0) (SMP56290); Cardiolipin Biosynthesis CL(i-13:0/a-21:0/a-17:0/a-17:0) (SMP56291); Cardiolipin Biosynthesis CL(i-13:0/a-21:0/a-17:0/a-21:0) (SMP56292); Cardiolipin Biosynthesis CL(i-13:0/a-21:0/a-17:0/a-25:0) (SMP56293); Cardiolipin Biosynthesis CL(i-13:0/a-21:0/a-17:0/i-12:0) (SMP56294); Cardiolipin Biosynthesis CL(i-13:0/a-21:0/a-17:0/i-13:0) (SMP56295); Cardiolipin Biosynthesis CL(i-13:0/a-21:0/a-17:0/i-14:0) (SMP56296); Cardiolipin Biosynthesis CL(i-13:0/a-21:0/a-17:0/i-15:0) (SMP56297); Cardiolipin Biosynthesis CL(i-13:0/a-21:0/a-17:0/i-16:0) (SMP56298); Cardiolipin Biosynthesis CL(i-13:0/a-21:0/a-17:0/i-17:0) (SMP56299); Cardiolipin Biosynthesis CL(i-13:0/a-21:0/a-17:0/i-18:0) (SMP56300); Cardiolipin Biosynthesis CL(i-13:0/a-21:0/a-17:0/i-19:0) (SMP56301); Cardiolipin Biosynthesis CL(i-13:0/a-21:0/a-17:0/i-20:0) (SMP56302); Cardiolipin Biosynthesis CL(i-13:0/a-21:0/a-17:0/i-21:0) (SMP56303); Cardiolipin Biosynthesis CL(i-13:0/a-21:0/a-17:0/i-22:0) (SMP56304); Cardiolipin Biosynthesis CL(i-13:0/a-21:0/a-17:0/i-24:0) (SMP56305); Cardiolipin Biosynthesis CL(i-13:0/a-21:0/a-21:0/18:2(9Z,11Z)) (SMP56306); Cardiolipin Biosynthesis CL(i-13:0/a-21:0/a-21:0/a-13:0) (SMP56307); Cardiolipin Biosynthesis CL(i-13:0/a-21:0/a-21:0/a-15:0) (SMP56308); Cardiolipin Biosynthesis CL(i-13:0/a-21:0/a-21:0/a-17:0) (SMP56309); Cardiolipin Biosynthesis CL(i-13:0/a-21:0/a-21:0/a-21:0) (SMP56310); Cardiolipin Biosynthesis CL(i-13:0/a-21:0/a-21:0/a-25:0) (SMP56311); Cardiolipin Biosynthesis CL(i-13:0/a-21:0/a-21:0/i-12:0) (SMP56312); Cardiolipin Biosynthesis CL(i-13:0/a-21:0/a-21:0/i-13:0) (SMP56313); Cardiolipin Biosynthesis CL(i-13:0/a-21:0/a-21:0/i-14:0) (SMP56314); Cardiolipin Biosynthesis CL(i-13:0/a-21:0/a-21:0/i-15:0) (SMP56315); Cardiolipin Biosynthesis CL(i-13:0/a-21:0/a-21:0/i-16:0) (SMP56316); Cardiolipin Biosynthesis CL(i-13:0/a-21:0/a-21:0/i-17:0) (SMP56317); Cardiolipin Biosynthesis CL(i-13:0/a-21:0/a-21:0/i-18:0) (SMP56318); Cardiolipin Biosynthesis CL(i-13:0/a-21:0/a-21:0/i-19:0) (SMP56319); Cardiolipin Biosynthesis CL(i-13:0/a-21:0/a-21:0/i-20:0) (SMP56320); Cardiolipin Biosynthesis CL(i-13:0/a-21:0/a-21:0/i-21:0) (SMP56321); Cardiolipin Biosynthesis CL(i-13:0/a-21:0/a-21:0/i-22:0) (SMP56322); Cardiolipin Biosynthesis CL(i-13:0/a-21:0/a-21:0/i-24:0) (SMP56323); Cardiolipin Biosynthesis CL(i-13:0/a-21:0/a-25:0/18:2(9Z,11Z)) (SMP56324); Cardiolipin Biosynthesis CL(i-13:0/a-21:0/a-25:0/a-13:0) (SMP56325); Cardiolipin Biosynthesis CL(i-13:0/a-21:0/a-25:0/a-15:0) (SMP56326); Cardiolipin Biosynthesis CL(i-13:0/a-21:0/a-25:0/a-17:0) (SMP56327); Cardiolipin Biosynthesis CL(i-13:0/a-21:0/a-25:0/a-21:0) (SMP56328); Cardiolipin Biosynthesis CL(i-13:0/a-21:0/a-25:0/a-25:0) (SMP56329); Cardiolipin Biosynthesis CL(i-13:0/a-21:0/a-25:0/i-12:0) (SMP56330); Cardiolipin Biosynthesis CL(i-13:0/a-21:0/a-25:0/i-13:0) (SMP56331); Cardiolipin Biosynthesis CL(i-13:0/a-21:0/a-25:0/i-14:0) (SMP56332); Cardiolipin Biosynthesis CL(i-13:0/a-21:0/a-25:0/i-15:0) (SMP56333); Cardiolipin Biosynthesis CL(i-13:0/a-21:0/a-25:0/i-16:0) (SMP56334); Cardiolipin Biosynthesis CL(i-13:0/a-21:0/a-25:0/i-17:0) (SMP56335); Cardiolipin Biosynthesis CL(i-13:0/a-21:0/a-25:0/i-18:0) (SMP56336); Cardiolipin Biosynthesis CL(i-13:0/a-21:0/a-25:0/i-19:0) (SMP56337); Cardiolipin Biosynthesis CL(i-13:0/a-21:0/a-25:0/i-20:0) (SMP56338); Cardiolipin Biosynthesis CL(i-13:0/a-21:0/a-25:0/i-21:0) (SMP56339); Cardiolipin Biosynthesis CL(i-13:0/a-21:0/a-25:0/i-22:0) (SMP56340); Cardiolipin Biosynthesis CL(i-13:0/a-21:0/a-25:0/i-24:0) (SMP56341); Cardiolipin Biosynthesis CL(i-13:0/a-21:0/i-12:0/18:2(9Z,11Z)) (SMP56342); Cardiolipin Biosynthesis CL(i-13:0/a-21:0/i-12:0/a-13:0) (SMP56343); Cardiolipin Biosynthesis CL(i-13:0/a-21:0/i-12:0/a-15:0) (SMP56344); Cardiolipin Biosynthesis CL(i-13:0/a-21:0/i-12:0/a-17:0) (SMP56345); Cardiolipin Biosynthesis CL(i-13:0/a-21:0/i-12:0/a-21:0) (SMP56346); Cardiolipin Biosynthesis CL(i-13:0/a-21:0/i-12:0/a-25:0) (SMP56347); Cardiolipin Biosynthesis CL(i-13:0/a-21:0/i-12:0/i-12:0) (SMP56348); Cardiolipin Biosynthesis CL(i-13:0/a-21:0/i-12:0/i-13:0) (SMP56349); Cardiolipin Biosynthesis CL(i-13:0/a-21:0/i-12:0/i-14:0) (SMP56350); Cardiolipin Biosynthesis CL(i-13:0/a-21:0/i-12:0/i-15:0) (SMP56351); Cardiolipin Biosynthesis CL(i-13:0/a-21:0/i-12:0/i-16:0) (SMP56352); Cardiolipin Biosynthesis CL(i-13:0/a-21:0/i-12:0/i-17:0) (SMP56353); Cardiolipin Biosynthesis CL(i-13:0/a-21:0/i-12:0/i-18:0) (SMP56354); Cardiolipin Biosynthesis CL(i-13:0/a-21:0/i-12:0/i-19:0) (SMP56355); Cardiolipin Biosynthesis CL(i-13:0/a-21:0/i-12:0/i-20:0) (SMP56356); Cardiolipin Biosynthesis CL(i-13:0/a-21:0/i-12:0/i-21:0) (SMP56357); Cardiolipin Biosynthesis CL(i-13:0/a-21:0/i-12:0/i-22:0) (SMP56358); Cardiolipin Biosynthesis CL(i-13:0/a-21:0/i-12:0/i-24:0) (SMP56359); Cardiolipin Biosynthesis CL(i-13:0/a-21:0/i-13:0/18:2(9Z,11Z)) (SMP56360); Cardiolipin Biosynthesis CL(i-13:0/a-21:0/i-13:0/a-13:0) (SMP56361); Cardiolipin Biosynthesis CL(i-13:0/a-21:0/i-13:0/a-15:0) (SMP56362); Cardiolipin Biosynthesis CL(i-13:0/a-21:0/i-13:0/a-17:0) (SMP56363); Cardiolipin Biosynthesis CL(i-13:0/a-21:0/i-13:0/a-21:0) (SMP56364); Cardiolipin Biosynthesis CL(i-13:0/a-21:0/i-13:0/a-25:0) (SMP56365); Cardiolipin Biosynthesis CL(i-13:0/a-21:0/i-13:0/i-12:0) (SMP56366); Cardiolipin Biosynthesis CL(i-13:0/a-21:0/i-13:0/i-13:0) (SMP56367); Cardiolipin Biosynthesis CL(i-13:0/a-21:0/i-13:0/i-14:0) (SMP56368); Cardiolipin Biosynthesis CL(i-13:0/a-21:0/i-13:0/i-15:0) (SMP56369); Cardiolipin Biosynthesis CL(i-13:0/a-21:0/i-13:0/i-16:0) (SMP56370); Cardiolipin Biosynthesis CL(i-13:0/a-21:0/i-13:0/i-17:0) (SMP56371); Cardiolipin Biosynthesis CL(i-13:0/a-21:0/i-13:0/i-18:0) (SMP56372); Cardiolipin Biosynthesis CL(i-13:0/a-21:0/i-13:0/i-19:0) (SMP56373); Cardiolipin Biosynthesis CL(i-13:0/a-21:0/i-13:0/i-20:0) (SMP56374); Cardiolipin Biosynthesis CL(i-13:0/a-21:0/i-13:0/i-21:0) (SMP56375); Cardiolipin Biosynthesis CL(i-13:0/a-21:0/i-13:0/i-22:0) (SMP56376); Cardiolipin Biosynthesis CL(i-13:0/a-21:0/i-13:0/i-24:0) (SMP56377); Cardiolipin Biosynthesis CL(i-13:0/a-21:0/i-14:0/18:2(9Z,11Z)) (SMP56378); Cardiolipin Biosynthesis CL(i-13:0/a-21:0/i-14:0/a-13:0) (SMP56379); Cardiolipin Biosynthesis CL(i-13:0/a-21:0/i-14:0/a-15:0) (SMP56380); Cardiolipin Biosynthesis CL(i-13:0/a-21:0/i-14:0/a-17:0) (SMP56381); Cardiolipin Biosynthesis CL(i-13:0/a-21:0/i-14:0/a-21:0) (SMP56382); Cardiolipin Biosynthesis CL(i-13:0/a-21:0/i-14:0/a-25:0) (SMP56383); Cardiolipin Biosynthesis CL(i-13:0/a-21:0/i-14:0/i-12:0) (SMP56384); Cardiolipin Biosynthesis CL(i-13:0/a-21:0/i-14:0/i-13:0) (SMP56385); Cardiolipin Biosynthesis CL(i-13:0/a-21:0/i-14:0/i-14:0) (SMP56386); Cardiolipin Biosynthesis CL(i-13:0/a-21:0/i-14:0/i-15:0) (SMP56387); Cardiolipin Biosynthesis CL(i-13:0/a-21:0/i-14:0/i-16:0) (SMP56388); Cardiolipin Biosynthesis CL(i-13:0/a-21:0/i-14:0/i-17:0) (SMP56389); Cardiolipin Biosynthesis CL(i-13:0/a-21:0/i-14:0/i-18:0) (SMP56390); Cardiolipin Biosynthesis CL(i-13:0/a-21:0/i-14:0/i-19:0) (SMP56391); Cardiolipin Biosynthesis CL(i-13:0/a-21:0/i-14:0/i-20:0) (SMP56392); Cardiolipin Biosynthesis CL(i-13:0/a-21:0/i-14:0/i-21:0) (SMP56393); Cardiolipin Biosynthesis CL(i-13:0/a-21:0/i-14:0/i-22:0) (SMP56394); Cardiolipin Biosynthesis CL(i-13:0/a-21:0/i-14:0/i-24:0) (SMP56395); Cardiolipin Biosynthesis CL(i-13:0/a-21:0/i-15:0/18:2(9Z,11Z)) (SMP56396); Cardiolipin Biosynthesis CL(i-13:0/a-21:0/i-15:0/a-13:0) (SMP56397); Cardiolipin Biosynthesis CL(i-13:0/a-21:0/i-15:0/a-15:0) (SMP56398); Cardiolipin Biosynthesis CL(i-13:0/a-21:0/i-15:0/a-17:0) (SMP56399); Cardiolipin Biosynthesis CL(i-13:0/a-21:0/i-15:0/a-21:0) (SMP56400); Cardiolipin Biosynthesis CL(i-13:0/a-21:0/i-15:0/a-25:0) (SMP56401); Cardiolipin Biosynthesis CL(i-13:0/a-21:0/i-15:0/i-12:0) (SMP56402); Cardiolipin Biosynthesis CL(i-13:0/a-21:0/i-15:0/i-13:0) (SMP56403); Cardiolipin Biosynthesis CL(i-13:0/a-21:0/i-15:0/i-14:0) (SMP56404); Cardiolipin Biosynthesis CL(i-13:0/a-21:0/i-15:0/i-15:0) (SMP56405); Cardiolipin Biosynthesis CL(i-13:0/a-21:0/i-15:0/i-16:0) (SMP56406); Cardiolipin Biosynthesis CL(i-13:0/a-21:0/i-15:0/i-17:0) (SMP56407); Cardiolipin Biosynthesis CL(i-13:0/a-21:0/i-15:0/i-18:0) (SMP56408); Cardiolipin Biosynthesis CL(i-13:0/a-21:0/i-15:0/i-19:0) (SMP56409); Cardiolipin Biosynthesis CL(i-13:0/a-21:0/i-15:0/i-20:0) (SMP56410); Cardiolipin Biosynthesis CL(i-13:0/a-21:0/i-15:0/i-21:0) (SMP56411); Cardiolipin Biosynthesis CL(i-13:0/a-21:0/i-15:0/i-22:0) (SMP56412); Cardiolipin Biosynthesis CL(i-13:0/a-21:0/i-15:0/i-24:0) (SMP56413); Cardiolipin Biosynthesis CL(i-13:0/a-21:0/i-16:0/18:2(9Z,11Z)) (SMP56414); Cardiolipin Biosynthesis CL(i-13:0/a-21:0/i-16:0/a-13:0) (SMP56415); Cardiolipin Biosynthesis CL(i-13:0/a-21:0/i-16:0/a-15:0) (SMP56416); Cardiolipin Biosynthesis CL(i-13:0/a-21:0/i-16:0/a-17:0) (SMP56417); Cardiolipin Biosynthesis CL(i-13:0/a-21:0/i-16:0/a-21:0) (SMP56418); Cardiolipin Biosynthesis CL(i-13:0/a-21:0/i-16:0/a-25:0) (SMP56419); Cardiolipin Biosynthesis CL(i-13:0/a-21:0/i-16:0/i-12:0) (SMP56420); Cardiolipin Biosynthesis CL(i-13:0/a-21:0/i-16:0/i-13:0) (SMP56421); Cardiolipin Biosynthesis CL(i-13:0/a-21:0/i-16:0/i-14:0) (SMP56422); Cardiolipin Biosynthesis CL(i-13:0/a-21:0/i-16:0/i-15:0) (SMP56423); Cardiolipin Biosynthesis CL(i-13:0/a-21:0/i-16:0/i-16:0) (SMP56424); Cardiolipin Biosynthesis CL(i-13:0/a-21:0/i-16:0/i-17:0) (SMP56425); Cardiolipin Biosynthesis CL(i-13:0/a-21:0/i-16:0/i-18:0) (SMP56426); Cardiolipin Biosynthesis CL(i-13:0/a-21:0/i-16:0/i-19:0) (SMP56427); Cardiolipin Biosynthesis CL(i-13:0/a-21:0/i-16:0/i-20:0) (SMP56428); Cardiolipin Biosynthesis CL(i-13:0/a-21:0/i-16:0/i-21:0) (SMP56429); Cardiolipin Biosynthesis CL(i-13:0/a-21:0/i-16:0/i-22:0) (SMP56430); Cardiolipin Biosynthesis CL(i-13:0/a-21:0/i-16:0/i-24:0) (SMP56431); Cardiolipin Biosynthesis CL(i-13:0/a-21:0/i-17:0/18:2(9Z,11Z)) (SMP56432); Cardiolipin Biosynthesis CL(i-13:0/a-21:0/i-17:0/a-13:0) (SMP56433); Cardiolipin Biosynthesis CL(i-13:0/a-21:0/i-17:0/a-15:0) (SMP56434); Cardiolipin Biosynthesis CL(i-13:0/a-21:0/i-17:0/a-17:0) (SMP56435); Cardiolipin Biosynthesis CL(i-13:0/a-21:0/i-17:0/a-21:0) (SMP56436); Cardiolipin Biosynthesis CL(i-13:0/a-21:0/i-17:0/a-25:0) (SMP56437); Cardiolipin Biosynthesis CL(i-13:0/a-21:0/i-17:0/i-12:0) (SMP56438); Cardiolipin Biosynthesis CL(i-13:0/a-21:0/i-17:0/i-13:0) (SMP56439); Cardiolipin Biosynthesis CL(i-13:0/a-21:0/i-17:0/i-14:0) (SMP56440); Cardiolipin Biosynthesis CL(i-13:0/a-21:0/i-17:0/i-15:0) (SMP56441); Cardiolipin Biosynthesis CL(i-13:0/a-21:0/i-17:0/i-16:0) (SMP56442); Cardiolipin Biosynthesis CL(i-13:0/a-21:0/i-17:0/i-17:0) (SMP56443); Cardiolipin Biosynthesis CL(i-13:0/a-21:0/i-17:0/i-18:0) (SMP56444); Cardiolipin Biosynthesis CL(i-13:0/a-21:0/i-17:0/i-19:0) (SMP56445); Cardiolipin Biosynthesis CL(i-13:0/a-21:0/i-17:0/i-20:0) (SMP56446); Cardiolipin Biosynthesis CL(i-13:0/a-21:0/i-17:0/i-21:0) (SMP56447); Cardiolipin Biosynthesis CL(i-13:0/a-21:0/i-17:0/i-22:0) (SMP56448); Cardiolipin Biosynthesis CL(i-13:0/a-21:0/i-17:0/i-24:0) (SMP56449); Cardiolipin Biosynthesis CL(i-13:0/a-21:0/i-18:0/18:2(9Z,11Z)) (SMP56450); Cardiolipin Biosynthesis CL(i-13:0/a-21:0/i-18:0/a-13:0) (SMP56451); Cardiolipin Biosynthesis CL(i-13:0/a-21:0/i-18:0/a-15:0) (SMP56452); Cardiolipin Biosynthesis CL(i-13:0/a-21:0/i-18:0/a-17:0) (SMP56453); Cardiolipin Biosynthesis CL(i-13:0/a-21:0/i-18:0/a-21:0) (SMP56454); Cardiolipin Biosynthesis CL(i-13:0/a-21:0/i-18:0/a-25:0) (SMP56455); Cardiolipin Biosynthesis CL(i-13:0/a-21:0/i-18:0/i-12:0) (SMP56456); Cardiolipin Biosynthesis CL(i-13:0/a-21:0/i-18:0/i-13:0) (SMP56457); Cardiolipin Biosynthesis CL(i-13:0/a-21:0/i-18:0/i-14:0) (SMP56458); Cardiolipin Biosynthesis CL(i-13:0/a-21:0/i-18:0/i-15:0) (SMP56459); Cardiolipin Biosynthesis CL(i-13:0/a-21:0/i-18:0/i-16:0) (SMP56460); Cardiolipin Biosynthesis CL(i-13:0/a-21:0/i-18:0/i-17:0) (SMP56461); Cardiolipin Biosynthesis CL(i-13:0/a-21:0/i-18:0/i-18:0) (SMP56462); Cardiolipin Biosynthesis CL(i-13:0/a-21:0/i-18:0/i-19:0) (SMP56463); Cardiolipin Biosynthesis CL(i-13:0/a-21:0/i-18:0/i-20:0) (SMP56464); Cardiolipin Biosynthesis CL(i-13:0/a-21:0/i-18:0/i-21:0) (SMP56465); Cardiolipin Biosynthesis CL(i-13:0/a-21:0/i-18:0/i-22:0) (SMP56466); Cardiolipin Biosynthesis CL(i-13:0/a-21:0/i-18:0/i-24:0) (SMP56467); Cardiolipin Biosynthesis CL(i-13:0/a-21:0/i-19:0/18:2(9Z,11Z)) (SMP56468); Cardiolipin Biosynthesis CL(i-13:0/a-21:0/i-19:0/a-13:0) (SMP56469); Cardiolipin Biosynthesis CL(i-13:0/a-21:0/i-19:0/a-15:0) (SMP56470); Cardiolipin Biosynthesis CL(i-13:0/a-21:0/i-19:0/a-17:0) (SMP56471); Cardiolipin Biosynthesis CL(i-13:0/a-21:0/i-19:0/a-21:0) (SMP56472); Cardiolipin Biosynthesis CL(i-13:0/a-21:0/i-19:0/a-25:0) (SMP56473); Cardiolipin Biosynthesis CL(i-13:0/a-21:0/i-19:0/i-12:0) (SMP56474); Cardiolipin Biosynthesis CL(i-13:0/a-21:0/i-19:0/i-13:0) (SMP56475); Cardiolipin Biosynthesis CL(i-13:0/a-21:0/i-19:0/i-14:0) (SMP56476); Cardiolipin Biosynthesis CL(i-13:0/a-21:0/i-19:0/i-15:0) (SMP56477); Cardiolipin Biosynthesis CL(i-13:0/a-21:0/i-19:0/i-16:0) (SMP56478); Cardiolipin Biosynthesis CL(i-13:0/a-21:0/i-19:0/i-17:0) (SMP56479); Cardiolipin Biosynthesis CL(i-13:0/a-21:0/i-19:0/i-18:0) (SMP56480); Cardiolipin Biosynthesis CL(i-13:0/a-21:0/i-19:0/i-19:0) (SMP56481); Cardiolipin Biosynthesis CL(i-13:0/a-21:0/i-19:0/i-20:0) (SMP56482); Cardiolipin Biosynthesis CL(i-13:0/a-21:0/i-19:0/i-21:0) (SMP56483); Cardiolipin Biosynthesis CL(i-13:0/a-21:0/i-19:0/i-22:0) (SMP56484); Cardiolipin Biosynthesis CL(i-13:0/a-21:0/i-19:0/i-24:0) (SMP56485); Cardiolipin Biosynthesis CL(i-13:0/a-21:0/i-20:0/18:2(9Z,11Z)) (SMP56486); Cardiolipin Biosynthesis CL(i-13:0/a-21:0/i-20:0/a-13:0) (SMP56487); Cardiolipin Biosynthesis CL(i-13:0/a-21:0/i-20:0/a-15:0) (SMP56488); Cardiolipin Biosynthesis CL(i-13:0/a-21:0/i-20:0/a-17:0) (SMP56489); Cardiolipin Biosynthesis CL(i-13:0/a-21:0/i-20:0/a-21:0) (SMP56490); Cardiolipin Biosynthesis CL(i-13:0/a-21:0/i-20:0/a-25:0) (SMP56491); Cardiolipin Biosynthesis CL(i-13:0/a-21:0/i-20:0/i-12:0) (SMP56492); Cardiolipin Biosynthesis CL(i-13:0/a-21:0/i-20:0/i-13:0) (SMP56493); Cardiolipin Biosynthesis CL(i-13:0/a-21:0/i-20:0/i-14:0) (SMP56494); Cardiolipin Biosynthesis CL(i-13:0/a-21:0/i-20:0/i-15:0) (SMP56495); Cardiolipin Biosynthesis CL(i-13:0/a-21:0/i-20:0/i-16:0) (SMP56496); Cardiolipin Biosynthesis CL(i-13:0/a-21:0/i-20:0/i-17:0) (SMP56497); Cardiolipin Biosynthesis CL(i-13:0/a-21:0/i-20:0/i-18:0) (SMP56498); Cardiolipin Biosynthesis CL(i-13:0/a-21:0/i-20:0/i-19:0) (SMP56499); Cardiolipin Biosynthesis CL(i-13:0/a-21:0/i-20:0/i-20:0) (SMP56500); Cardiolipin Biosynthesis CL(i-13:0/a-21:0/i-20:0/i-21:0) (SMP56501); Cardiolipin Biosynthesis CL(i-13:0/a-21:0/i-20:0/i-22:0) (SMP56502); Cardiolipin Biosynthesis CL(i-13:0/a-21:0/i-20:0/i-24:0) (SMP56503); Cardiolipin Biosynthesis CL(i-13:0/a-21:0/i-21:0/18:2(9Z,11Z)) (SMP56504); Cardiolipin Biosynthesis CL(i-13:0/a-21:0/i-21:0/a-13:0) (SMP56505); Cardiolipin Biosynthesis CL(i-13:0/a-21:0/i-21:0/a-15:0) (SMP56506); Cardiolipin Biosynthesis CL(i-13:0/a-21:0/i-21:0/a-17:0) (SMP56507); Cardiolipin Biosynthesis CL(i-13:0/a-21:0/i-21:0/a-21:0) (SMP56508); Cardiolipin Biosynthesis CL(i-13:0/a-21:0/i-21:0/a-25:0) (SMP56509); Cardiolipin Biosynthesis CL(i-13:0/a-21:0/i-21:0/i-12:0) (SMP56510); Cardiolipin Biosynthesis CL(i-13:0/a-21:0/i-21:0/i-13:0) (SMP56511); Cardiolipin Biosynthesis CL(i-13:0/a-21:0/i-21:0/i-14:0) (SMP56512); Cardiolipin Biosynthesis CL(i-13:0/a-21:0/i-21:0/i-15:0) (SMP56513); Cardiolipin Biosynthesis CL(i-13:0/a-21:0/i-21:0/i-16:0) (SMP56514); Cardiolipin Biosynthesis CL(i-13:0/a-21:0/i-21:0/i-17:0) (SMP56515); Cardiolipin Biosynthesis CL(i-13:0/a-21:0/i-21:0/i-18:0) (SMP56516); Cardiolipin Biosynthesis CL(i-13:0/a-21:0/i-21:0/i-19:0) (SMP56517); Cardiolipin Biosynthesis CL(i-13:0/a-21:0/i-21:0/i-20:0) (SMP56518); Cardiolipin Biosynthesis CL(i-13:0/a-21:0/i-21:0/i-21:0) (SMP56520); Cardiolipin Biosynthesis CL(i-13:0/a-21:0/i-21:0/i-22:0) (SMP56521); Cardiolipin Biosynthesis CL(i-13:0/a-21:0/i-21:0/i-24:0) (SMP56523); Cardiolipin Biosynthesis CL(i-13:0/a-21:0/i-22:0/18:2(9Z,11Z)) (SMP56524); Cardiolipin Biosynthesis CL(i-13:0/a-21:0/i-22:0/a-13:0) (SMP56525); Cardiolipin Biosynthesis CL(i-13:0/a-21:0/i-22:0/a-15:0) (SMP56526); Cardiolipin Biosynthesis CL(i-13:0/a-21:0/i-22:0/a-17:0) (SMP56527); Cardiolipin Biosynthesis CL(i-13:0/a-21:0/i-22:0/a-21:0) (SMP56528); Cardiolipin Biosynthesis CL(i-13:0/a-21:0/i-22:0/a-25:0) (SMP56529); Cardiolipin Biosynthesis CL(i-13:0/a-21:0/i-22:0/i-12:0) (SMP56530); Cardiolipin Biosynthesis CL(i-13:0/a-21:0/i-22:0/i-13:0) (SMP56531); Cardiolipin Biosynthesis CL(i-13:0/a-21:0/i-22:0/i-14:0) (SMP56532); Cardiolipin Biosynthesis CL(i-13:0/a-21:0/i-22:0/i-15:0) (SMP56533); Cardiolipin Biosynthesis CL(i-13:0/a-21:0/i-22:0/i-16:0) (SMP56534); Cardiolipin Biosynthesis CL(i-13:0/a-21:0/i-22:0/i-17:0) (SMP56535); Cardiolipin Biosynthesis CL(i-13:0/a-21:0/i-22:0/i-18:0) (SMP56536); Cardiolipin Biosynthesis CL(i-13:0/a-21:0/i-22:0/i-19:0) (SMP56537); Cardiolipin Biosynthesis CL(i-13:0/a-21:0/i-22:0/i-20:0) (SMP56538); Cardiolipin Biosynthesis CL(i-13:0/a-21:0/i-22:0/i-21:0) (SMP56539); Cardiolipin Biosynthesis CL(i-13:0/a-21:0/i-22:0/i-22:0) (SMP56540); Cardiolipin Biosynthesis CL(i-13:0/a-21:0/i-22:0/i-24:0) (SMP56541); Cardiolipin Biosynthesis CL(i-13:0/a-21:0/i-24:0/18:2(9Z,11Z)) (SMP56542); Cardiolipin Biosynthesis CL(i-13:0/a-21:0/i-24:0/a-13:0) (SMP56543); Cardiolipin Biosynthesis CL(i-13:0/a-21:0/i-24:0/a-15:0) (SMP56544); Cardiolipin Biosynthesis CL(i-13:0/a-21:0/i-24:0/a-17:0) (SMP56545); Cardiolipin Biosynthesis CL(i-13:0/a-21:0/i-24:0/a-21:0) (SMP56546); Cardiolipin Biosynthesis CL(i-13:0/a-21:0/i-24:0/a-25:0) (SMP56547); Cardiolipin Biosynthesis CL(i-13:0/a-21:0/i-24:0/i-12:0) (SMP56548); Cardiolipin Biosynthesis CL(i-13:0/a-21:0/i-24:0/i-13:0) (SMP56549); Cardiolipin Biosynthesis CL(i-13:0/a-21:0/i-24:0/i-14:0) (SMP56550); Cardiolipin Biosynthesis CL(i-13:0/a-21:0/i-24:0/i-15:0) (SMP56551); Cardiolipin Biosynthesis CL(i-13:0/a-21:0/i-24:0/i-16:0) (SMP56552); Cardiolipin Biosynthesis CL(i-13:0/a-21:0/i-24:0/i-17:0) (SMP56553); Cardiolipin Biosynthesis CL(i-13:0/a-21:0/i-24:0/i-18:0) (SMP56554); Cardiolipin Biosynthesis CL(i-13:0/a-21:0/i-24:0/i-19:0) (SMP56555); Cardiolipin Biosynthesis CL(i-13:0/a-21:0/i-24:0/i-20:0) (SMP56556); Cardiolipin Biosynthesis CL(i-13:0/a-21:0/i-24:0/i-21:0) (SMP56557); Cardiolipin Biosynthesis CL(i-13:0/a-21:0/i-24:0/i-22:0) (SMP56558); Cardiolipin Biosynthesis CL(i-13:0/a-21:0/i-24:0/i-24:0) (SMP56559); Cardiolipin Biosynthesis CL(i-13:0/a-25:0/18:2(9Z,11Z)/18:2(9Z,11Z)) (SMP56560); Cardiolipin Biosynthesis CL(i-13:0/a-25:0/18:2(9Z,11Z)/a-13:0) (SMP56561); Cardiolipin Biosynthesis CL(i-13:0/a-25:0/18:2(9Z,11Z)/a-15:0) (SMP56562); Cardiolipin Biosynthesis CL(i-13:0/a-25:0/18:2(9Z,11Z)/a-17:0) (SMP56563); Cardiolipin Biosynthesis CL(i-13:0/a-25:0/18:2(9Z,11Z)/a-21:0) (SMP56564); Cardiolipin Biosynthesis CL(i-13:0/a-25:0/18:2(9Z,11Z)/a-25:0) (SMP56565); Cardiolipin Biosynthesis CL(i-13:0/a-25:0/18:2(9Z,11Z)/i-12:0) (SMP56566); Cardiolipin Biosynthesis CL(i-13:0/a-25:0/18:2(9Z,11Z)/i-13:0) (SMP56567); Cardiolipin Biosynthesis CL(i-13:0/a-25:0/18:2(9Z,11Z)/i-14:0) (SMP56568); Cardiolipin Biosynthesis CL(i-13:0/a-25:0/18:2(9Z,11Z)/i-15:0) (SMP56569); Cardiolipin Biosynthesis CL(i-13:0/a-25:0/18:2(9Z,11Z)/i-16:0) (SMP56570); Cardiolipin Biosynthesis CL(i-13:0/a-25:0/18:2(9Z,11Z)/i-17:0) (SMP56571); Cardiolipin Biosynthesis CL(i-13:0/a-25:0/18:2(9Z,11Z)/i-18:0) (SMP56572); Cardiolipin Biosynthesis CL(i-13:0/a-25:0/18:2(9Z,11Z)/i-19:0) (SMP56573)